AGORA2 Streptococcus agalactiae CCUG 44050: Bile acid metabolism
Organism: Streptococcus agalactiae CCUG 44050
4 reactions and 6 genes.

1. 7alpha,12alpha-dihydroxy-3-oxochol-4-enoate hydro-lyase
   7alpha,12alpha-Dihydroxy-3-oxochol-4-enoate ⇌ H2O + 12alpha-Hydroxy-3-oxochola-4,6-dienoate  (cytosol)
   Genes: WP_000022830.1

2. Glycodeoxycholate hydrolysis by bile salt hydrolase (EC 3.5.1.24)
   Glycodeoxycholic Acid + H2O → deoxycholic acid + Glycine + H+  (extracellular space)
   Genes: WP_001254339.1 or SAG0068_RS116930 or QOR44_RS00735 or WP_000842267.1

3. rxn03289
   3alpha,7alpha,12alpha,24-Tetrahydroxy-5beta-cholestanoyl-CoA + NAD+ ⇌ 3alpha,7alpha,12alpha-trihydroxy-24-oxo-5beta-cholestan-26-oyl-CoA(4-) + H+ + NADH  (cytosol)
   Genes: SAG0068_RS112035

4. Taurodeoxycholate hydrolysis by bile salt hydrolase (EC 3.5.1.24)
   H2O + Taurodeoxycholic acid → deoxycholic acid + Taurine  (extracellular space)
   Genes: QOR44_RS00735 or WP_000842267.1 or WP_001254339.1 or SAG0068_RS116930

Genes: WP_000022830.1, WP_001254339.1, SAG0068_RS116930, QOR44_RS00735, WP_000842267.1, SAG0068_RS112035